One subsystem of yeast-GEM (sys-bio/antimony), a genome-scale metabolic model of an organism or community that the file does not name: 20 reactions and 17 genes.
The model file names no subsystems; reactions are grouped by the subsystem or pathway that their identifiers have in BiGG, VMH, KEGG or MetaCyc, so a group may be only a fragment of its pathway.

- dolichyl phosphate [cytoplasm] ⇌ dolichyl phosphate [endoplasmic reticulum]. dolichol phosphate transport, no gene assigned.
- dolichyl phosphate + UDP-N-acetyl-alpha-D-glucosamine ⇌ N-Acetyl-D-glucosaminyldiphosphodolichol + UMP in the endoplasmic reticulum. UDP-N-acetyl-D-glucosamine:dolichyl-phosphate N-acetyl-D-glucosamine phosphotransferase (EC 2.7.8.15), encoded by ALG7. added after new annotation (PR #142)
- UDP-N-acetyl-alpha-D-glucosamine + N-Acetyl-D-glucosaminyldiphosphodolichol ⇌ H+ + UDP + N,N'-Chitobiosyldiphosphodolichol in the endoplasmic reticulum. UDP-N-acetylglucosamine transferase subunit ALG14 (Asparagine-linked glycosylation protein 14) (EC 2.4.1.141), encoded by ALG14 and ALG13. added after new annotation (PR #142)
- H+ + H2O + Dolichyl diphosphate ⇌ dolichyl phosphate + phosphate in the endoplasmic reticulum. Dolichyl-diphosphate phosphohydrolase (EC 3.6.1.43), encoded by CAX4. added after new annotation (PR #142) | model.S(602,3615) curated (PR #222)
- H+ + Dolichyl beta-D-glucosyl phosphate + G10599 ⇌ dolichyl phosphate + G00008 in the endoplasmic reticulum. dolichyl beta-D-glucosyl phosphate:D-Glc-alpha-(1->3)-D-Glc-alpha-(1->3)-D-Man-alpha-(1->2)-D-Man-alpha-(1->2)-D-Man-alpha-(1->3)-[D-Man-alpha-(1->2)-D-Man-alpha-(1->3)-[D-Man-alpha-(1->2)-D-Man-alpha-(1->6)]-D-Man-alpha-(1->6)]-D-Man-beta-(1->4)-D-GlcNAc-beta-(1->4)-D-GlcNAc-diphosphodolichol alpha-1,2-glucosyltransferase (EC 2.4.1.256), encoded by DIE2. added after new annotation (PR #142) | model.S(602,3618) curated (PR #222)
- dolichyl D-mannosyl phosphate + G10595 ⇌ dolichyl phosphate + G10596 in the endoplasmic reticulum. Alpha-1,2-mannosyltransferase ALG9 (EC 2.4.1.259) (EC 2.4.1.261) (Asparagine-linked glycosylation protein 9) (Dol-P-Man:Man(6)GlcNAc(2)-PP-Dol alpha-1,2-mannosyltransferase) (Dol-P-Man:Man(8)GlcNAc(2)-PP-Dol alpha-1,2-mannosyltransferase), encoded by ALG9. added after new annotation (PR #142) | model.S(602,3674) curated (PR #222)
- dolichyl D-mannosyl phosphate + G10597 ⇌ dolichyl phosphate + G00007 in the endoplasmic reticulum. Alpha-1,2-mannosyltransferase ALG9 (EC 2.4.1.259) (EC 2.4.1.261) (Asparagine-linked glycosylation protein 9) (Dol-P-Man:Man(6)GlcNAc(2)-PP-Dol alpha-1,2-mannosyltransferase) (Dol-P-Man:Man(8)GlcNAc(2)-PP-Dol alpha-1,2-mannosyltransferase), encoded by ALG9. added after new annotation (PR #142)
- dolichyl D-mannosyl phosphate + G10596 ⇌ dolichyl phosphate + G10597 in the endoplasmic reticulum. Dol-P-Man:Man(7)GlcNAc(2)-PP-Dol alpha-1,6-mannosyltransferase (EC 2.4.1.260) (Asparagine-linked glycosylation protein 12) (Dolichyl-P-Man:Man(7)GlcNAc(2)-PP-dolichyl-alpha-1,6-mannosyltransferase) (Extracellular mutant protein 39) (Mannosyltransferase ALG12), encoded by ALG12. added after new annotation (PR #142)
- H+ + Dolichyl beta-D-glucosyl phosphate + G00007 ⇌ dolichyl phosphate + G10598 in the endoplasmic reticulum. dolichyl beta-D-glucosyl phosphate:D-Man-alpha-(1->2)-D-Man-alpha-(1->2)-D-Man-alpha-(1->3)-[D-Man-alpha-(1->2)-D-Man-alpha-(1->3)-[D-Man-alpha-(1->2)-D-Man-alpha-(1->6)]-D-Man-alpha-(1->6)]-D-Man-beta-(1->4)-D-GlcNAc-beta-(1->4)-D-GlcNAc-diphosphodolichol alpha-1,3-glucosyltransferase (EC 2.4.1.267), encoded by ALG6. added after new annotation (PR #142) | model.S(602,3681) curated (PR #222)
- H+ + Dolichyl beta-D-glucosyl phosphate + G10598 ⇌ dolichyl phosphate + G10599 in the endoplasmic reticulum. dolichyl beta-D-glucosyl phosphate:D-Glc-alpha-(1->3)-D-Man-alpha-(1->2)-D-Man-alpha-(1->2)-D-Man-alpha-(1->3)-[D-Man-alpha-(1->2)-D-Man-alpha-(1->3)-[D-Man-alpha-(1->2)-D-Man-alpha-(1->6)]-D-Man-alpha-(1->6)]-D-Man-beta-(1->4)-D-GlcNAc-beta-(1->4)-D-GlcNAc-diphosphodolichol alpha-1,3-glucosyltransferase (EC 2.4.1.265), encoded by ALG8. added after new annotation (PR #142) | model.S(602,3682) curated (PR #222)
- dolichyl phosphate + UDP-D-glucose ⇌ 2 H+ + UDP + Dolichyl beta-D-glucosyl phosphate in the endoplasmic reticulum. UDPglucose:dolichyl-phosphate beta-D-glucosyltransferase (EC 2.4.1.117), encoded by ALG5. added after new annotation (PR #142) | MetaNetX ID curated (PR #220) | model.S(602,3689) curated (PR #222)
- Protein asparagine + G00008 ⇌ H+ + Dolichyl diphosphate + G00009 in the endoplasmic reticulum. Dolichyl-diphosphooligosaccharide--protein glycosyltransferase subunit STT3 (Oligosaccharyl transferase subunit STT3) (EC 2.4.99.18), encoded by STT3. added after new annotation (PR #142)
- H2O + G00009 ⇌ G00171 + D-glucose in the endoplasmic reticulum. Mannosyl-oligosaccharide glucosidase (EC 3.2.1.106) (Processing A-glucosidase I) (Glucosidase I), encoded by CWH41. added after new annotation (PR #142)
- H2O + G00171 ⇌ D-glucose + G00010 in the endoplasmic reticulum. Glucosidase 2 subunit alpha (EC 3.2.1.84) (Alpha-glucosidase II subunit alpha) (Glucosidase II subunit alpha) (Reversal of TOR2 lethality protein 2), encoded by ROT2. added after new annotation (PR #142)
- H2O + G00010 ⇌ D-glucose + G00011 in the endoplasmic reticulum. Glucosidase 2 subunit alpha (EC 3.2.1.84) (Alpha-glucosidase II subunit alpha) (Glucosidase II subunit alpha) (Reversal of TOR2 lethality protein 2), encoded by ROT2. added after new annotation (PR #142)
- 4 H2O + G00011 ⇌ G00012 + 4 D-mannose in the endoplasmic reticulum. Endoplasmic reticulum mannosyl-oligosaccharide 1,2-alpha-mannosidase (EC 3.2.1.113) (ER alpha-1,2-mannosidase) (Man(9)-alpha-mannosidase) (EC 3.2.1.-), encoded by MNS1 or MNL2. added after new annotation (PR #142)
- GDP-alpha-D-mannose + G00003 ⇌ H+ + GDP + G00004 in the endoplasmic reticulum. Alpha-1,3/1,6-mannosyltransferase ALG2 (EC 2.4.1.132) (EC 2.4.1.257) (Asparagine-linked glycosylation protein 2) (GDP-Man:Man(1)GlcNAc(2)-PP-Dol alpha-1,3-mannosyltransferase) (GDP-Man:Man(1)GlcNAc(2)-PP-dolichol mannosyltransferase) (GDP-Man:Man(2)GlcNAc(2)-PP-Dol alpha-1,6-mannosyltransferase), encoded by ALG2. added after new annotation (PR #142)
- GDP-alpha-D-mannose + G00004 ⇌ H+ + GDP + G00005 in the endoplasmic reticulum. GDP-D-mannose:D-Man-alpha-(1->3)-D-Man-beta-(1->4)-D-GlcNAc-beta-(1->4)-D-GlcNAc-diphosphodolichol alpha-6-mannosyltransferase (EC 2.4.1.132, 2.4.1.257), encoded by ALG2. added after new annotation (PR #142)
- 2 GDP-alpha-D-mannose + G00005 ⇌ 2 H+ + 2 GDP + G10526 in the endoplasmic reticulum. GDP-mannose:glycolipid 1,2-alpha-D-mannosyltransferase (EC 2.4.1.131), encoded by ALG11. added after new annotation (PR #142)
- 2 GDP-alpha-D-mannose + G10526 ⇌ 2 H+ + 2 GDP + G00006 in the endoplasmic reticulum. GDP-mannose:glycolipid 1,2-alpha-D-mannosyltransferase (EC 2.4.1.131), encoded by ALG11. added after new annotation (PR #142)

Subsystem: N-Glycan biosynthesis